Cardiolipin Biosynthesis CL(18:1(9Z)/22:6(4Z,7Z,10Z,13Z,16Z,19Z)/16:0/18:2(9Z,12Z)) (SMP0216257)

Organism: Homo sapiens
Category: Metabolite Pathway / Metabolic

Reactions among these elements:
1. Dihydroxyacetone phosphate + NADH => Glycerol 3-phosphate + NAD; catalyst: Glycerol-3-phosphate dehydrogenase [NAD(+)], cytoplasmic (GPD1)
2. Oleoyl-CoA + Glycerol 3-phosphate => Coenzyme A + LysoPA(18:1(9Z)/0:0); catalyst: Glycerol-3-phosphate acyltransferase (GPAM), glycerol-3-phosphate acyltransferase
3. LysoPA(18:1(9Z)/0:0) + Docosahexaenoyl-CoA => PA(18:1(9Z)/22:6(4Z,7Z,10Z,13Z,16Z,19Z)) + Coenzyme A; catalyst: 1-Acyl-sn-glycerol-3-phosphate acyltransferase epsilon (AGPAT5)
4. Cytidine triphosphate + PA(18:1(9Z)/22:6(4Z,7Z,10Z,13Z,16Z,19Z)) => Pyrophosphate + CDP-DG(18:1(9Z)/22:6(4Z,7Z,10Z,13Z,16Z,19Z)); catalyst: Phosphatidate cytidylyltransferase 2 (CDS2)
5. CDP-DG(18:1(9Z)/22:6(4Z,7Z,10Z,13Z,16Z,19Z)) + Glycerol 3-phosphate => PGP(18:1(9Z)/22:6(4Z,7Z,10Z,13Z,16Z,19Z)) + Cytidine monophosphate; catalyst: CDP-diacylglycerol--glycerol-3-phosphate 3-phosphatidyltransferase, mitochondrial (PGS1)

Proteins:
Glycerol-3-phosphate dehydrogenase [NAD(+)], cytoplasmic (GPD1, P21695); 1-Acyl-sn-glycerol-3-phosphate acyltransferase epsilon (AGPAT5, Q9NUQ2); Phosphatidate cytidylyltransferase 2 (CDS2, O95674); CDP-diacylglycerol--glycerol-3-phosphate 3-phosphatidyltransferase, mitochondrial (PGS1, Q32NB8); Phosphatidylglycerophosphatase and protein-tyrosine phosphatase 1 (PTPMT1, Q8WUK0); Cardiolipin synthase (CRLS1, Q9UJA2); Glycerol-3-phosphate acyltransferase

Genes in the diagram:
GPAM

Metabolites:
CDP-DG(16:0/18:2(9Z,12Z)); CDP-DG(18:1(9Z)/22:6(4Z,7Z,10Z,13Z,16Z,19Z)); Coenzyme A; Cytidine monophosphate; Cytidine triphosphate; Dihydroxyacetone phosphate; Docosahexaenoyl-CoA; Glycerol 3-phosphate; Hydrogen Ion; LysoPA(18:1(9Z)/0:0); NAD; NADH; Oleoyl-CoA; PA(18:1(9Z)/22:6(4Z,7Z,10Z,13Z,16Z,19Z)); PG(16:0/16:0); PGP(18:1(9Z)/22:6(4Z,7Z,10Z,13Z,16Z,19Z)); Phosphate; Pyrophosphate; Water

Summary:
Cardiolipin (CL) is an important component of the inner mitochondrial membrane where it constitutes about 20% of the total lipid composition. It is essential for the optimal function of numerous enzymes that are involved in mitochondrial energy metabolism (Wikipedia). Cardiolipin biosynthesis occurs mainly in the mitochondria, but there also exists an alternative synthesis route for CDP-diacylglycerol that takes place in the endoplasmic reticulum. This second route may supplement this pathway. All membrane-localized enzymes are coloured dark green in the image. First, dihydroxyacetone phosphate (or glycerone phosphate) from glycolysis is used by the cytosolic enzyme glycerol-3-phosphate dehydrogenase [NAD(+)] to synthesize sn-glycerol 3-phosphate. Second, the mitochondrial outer membrane enzyme glycerol-3-phosphate acyltransferase esterifies an acyl-group to the sn-1 position of sn-glycerol 3-phosphate to form 1-acyl-sn-glycerol 3-phosphate (lysophosphatidic acid or LPA). Third, the enzyme 1-acyl-sn-glycerol-3-phosphate acyltransferase converts LPA into phosphatidic acid (PA or 1,2-diacyl-sn-glycerol 3-phosphate) by esterifying an acyl-group to the sn-2 position of the glycerol backbone. PA is then transferred to the inner mitochondrial membrane to continue cardiolipin synthesis. Fourth, magnesium-dependent phosphatidate cytidylyltransferase catalyzes the conversion of PA into CDP-diacylglycerol. Fifth, CDP-diacylglycerol--glycerol-3-phosphate 3-phosphatidyltransferase synthesizes phosphatidylglycerophosphate (PGP). Sixth, phosphatidylglycerophosphatase and protein-tyrosine phosphatase dephosphorylates PGP to form phosphatidylglycerol (PG). Last, cardiolipin synthase catalyzes the synthesis of cardiolipin by transferring a phosphatidyl group from a second CDP-diacylglycerol to PG. It requires a divalent metal cation cofactor.

References:
PMID 16678169, PMID 21173190, PMID 22409430, PMID 18238778, PMID 16460752, PMID 24549054, PMID 7772607, PMID 14702039, PMID 17974005